# Bacterial secretion system - Wolbachia endosymbiont of Liriomyza huidobrensis wLhui
KEGG pathway wenl03070
Organism: Wolbachia endosymbiont of Liriomyza huidobrensis wLhui (Prokaryotes > Bacteria > Alphaproteobacteria > Rickettsiales)
Genes are placed on KEGG's reference pathway by orthology. The organism may not use every step.
Only part of this genome's gene assignments is listed here.
Class: Environmental Information Processing > Membrane transport

[Genes]
- secG (ACFDSB_01120): preprotein translocase subunit SecG [K03075]
